Nucleotide metabolism - Pseudarthrobacter sp. So.54
KEGG pathway psso01232
Organism: Pseudarthrobacter sp. So.54 (Prokaryotes > Bacteria > Actinomycetota > Pseudarthrobacter)
Genes are placed on KEGG's reference pathway by orthology. The organism may not use every step.
Only part of this genome's gene assignments is listed here.
Class: Pathway map

Deoxyribonucleotide biosynthesis, ADP/GDP/CDP/UDP => dATP/dGTP/dCTP/dUTP (module M00053, partly present)
Step 1: ADP => dADP. dADP + Thioredoxin disulfide + H2O <=> Thioredoxin + ADP (R02017, EC 1.17.4.1). Catalysed by ribonucleoside-diphosphate reductase beta chain: nrdF (ACOM2C_04635).
Step 2: dADP <=> dATP. ATP + dADP <=> ADP + dATP (R01137, EC 2.7.4.6). Catalysed by nucleoside-diphosphate kinase: ndk (ACOM2C_04795).
Step 3: New starting compound: GDP => dGDP. dGDP + Thioredoxin disulfide + H2O <=> GDP + Thioredoxin (R02019, EC 1.17.4.1). Catalysed by ribonucleoside-diphosphate reductase beta chain: nrdF.
Step 4: dGDP <=> dGTP. ATP + dGDP <=> ADP + dGTP (R01857, EC 2.7.4.6). Catalysed by nucleoside-diphosphate kinase: ndk.
Step 5: New starting compound: CDP => dCDP. dCDP + Thioredoxin disulfide + H2O <=> Thioredoxin + CDP (R02024, EC 1.17.4.1). Catalysed by ribonucleoside-diphosphate reductase beta chain: nrdF.
Step 6: dCDP <=> dCTP. ATP + dCDP <=> ADP + dCTP (R02326, EC 2.7.4.6). Catalysed by nucleoside-diphosphate kinase: ndk.
Step 7: New starting compound: UDP <=> dUDP. dUDP + Thioredoxin disulfide + H2O <=> Thioredoxin + UDP (R02018, EC 1.17.4.1). Catalysed by ribonucleoside-diphosphate reductase beta chain: nrdF.
Step 8: dUDP <=> dUTP. ATP + dUDP <=> ADP + dUTP (R02331, EC 2.7.4.6). Catalysed by nucleoside-diphosphate kinase: ndk.

Pyrimidine ribonucleotide biosynthesis, UMP => UDP/UTP,CDP/CTP (module M00052, partly present)
Step 1: UMP <=> UDP. ATP + UMP <=> ADP + UDP (R00158, EC 2.7.4.22). Catalysed by uridylate kinase: pyrH (ACOM2C_18810).
Step 2: UDP <=> UTP. ATP + UDP <=> ADP + UTP (R00156, EC 2.7.4.6). Catalysed by nucleoside-diphosphate kinase: ndk.
Step 3: UTP => CTP. Reaction R00571 or R00573.
Step 4: CTP <=> CDP. ATP + CDP <=> ADP + CTP (R00570, EC 2.7.4.6). Catalysed by nucleoside-diphosphate kinase: ndk.

Adenine ribonucleotide biosynthesis, IMP => ADP,ATP (module M00049, partly present)
Step 1: IMP => N6-(1,2-Dicarboxyethyl)-AMP. Reaction R01135.
Step 2: N6-(1,2-Dicarboxyethyl)-AMP => AMP. N6-(1,2-Dicarboxyethyl)-AMP <=> Fumarate + AMP (R01083, EC 4.3.2.2). Catalysed by adenylosuccinate lyase: purB (ACOM2C_12225).
Step 3: AMP <=> ADP. Reaction R00127 or R00333.
Step 4: ADP <=> ATP. ATP + NDP <=> ADP + Nucleoside triphosphate (R00331, EC 2.7.4.6). Catalysed by nucleoside-diphosphate kinase: ndk.

Guanine ribonucleotide biosynthesis, IMP => GDP,GTP (module M00050, partly present)
Step 1: IMP => Xanthosine 5'-phosphate. Reaction R01130.
Step 2: Xanthosine 5'-phosphate => GMP. Reaction R01230 or R01231.
Step 3: GMP <=> GDP. ATP + GMP <=> ADP + GDP (R00332, EC 2.7.4.8). Catalysed by guanylate kinase: gmk (ACOM2C_04080).
Step 4: GDP <=> GTP. ATP + GDP <=> ADP + GTP (R00330, EC 2.7.4.6). Catalysed by nucleoside-diphosphate kinase: ndk.

Further reactions
  dTMP => dTDP. ATP + dTMP <=> ADP + dTDP (R02094, EC 2.7.4.9). Catalysed by dTMP kinase: tmk (ACOM2C_15465).
  dTDP <=> dTTP. ATP + dTDP <=> ADP + dTTP (R02093, EC 2.7.4.6). Catalysed by nucleoside-diphosphate kinase: ndk.
  Adenine => Hypoxanthine. Adenine + H2O <=> Hypoxanthine + Ammonia (R01244, EC 3.5.4.2). Catalysed by adenine deaminase: ACOM2C_16565.
  dGMP <=> dGDP. ATP + dGMP <=> ADP + dGDP (R02090, EC 2.7.4.8). Catalysed by guanylate kinase: gmk.
  Uracil => UMP. UMP + Diphosphate <=> Uracil + 5-Phospho-alpha-D-ribose 1-diphosphate (R00966, EC 2.4.2.9). Catalysed by uracil phosphoribosyltransferase: upp (ACOM2C_15235).
  dUMP => dUDP. ATP + dUMP <=> ADP + dUDP (R02098, EC 2.7.4.9). Catalysed by dTMP kinase: tmk.
  dIDP <=> dITP. ATP + dIDP <=> ADP + dITP (R03530, EC 2.7.4.6). Catalysed by nucleoside-diphosphate kinase: ndk.
  IDP <=> ITP. ATP + IDP <=> ADP + ITP (R00722, EC 2.7.4.6). Catalysed by nucleoside-diphosphate kinase: ndk.
